Peptide metabolism in Weissella confusa
Subsystem of Weissella_confusa_MAG_01_testmultiplegenomes (TheMEMOLab/SalmonMicrobialGenomeAtlas_SMGA), a genome-scale metabolic model of Weissella confusa. It holds 18 reactions and 2 genes.

1. Hydrolysis of L-alanyl-L-aspartate
   L-alanyl-L-aspartate + Water <-> L-alanine + L-aspartate  (cytosol)
   Genes: Weissella_confusa_MAG_01__testmultiplegenomes.RAST.CDS.1190 or Weissella_confusa_MAG_01__testmultiplegenomes.RAST.CDS.828

2. Hydrolysis of L-alanyl-L-glutamine
   L-alanyl-L-glutamine + Water <-> L-alanine + L-glutamine  (cytosol)
   Genes: Weissella_confusa_MAG_01__testmultiplegenomes.RAST.CDS.1190 or Weissella_confusa_MAG_01__testmultiplegenomes.RAST.CDS.828

3. Hydrolysis of L-alanyl-L-glutamate
   L-alanyl-L-glutamate + Water <-> L-alanine + L-glutamate  (cytosol)
   Genes: Weissella_confusa_MAG_01__testmultiplegenomes.RAST.CDS.1190 or Weissella_confusa_MAG_01__testmultiplegenomes.RAST.CDS.828

4. Hydrolysis of L-alanylglycine
   L-alanylglycine + Water <-> L-alanine + Glycine  (cytosol)
   Genes: Weissella_confusa_MAG_01__testmultiplegenomes.RAST.CDS.1190 or Weissella_confusa_MAG_01__testmultiplegenomes.RAST.CDS.828

5. Hydrolysis of L-alanyl-L-histidine
   L-alanyl-L-histidine + Water <-> L-alanine + L-histidine  (cytosol)
   Genes: Weissella_confusa_MAG_01__testmultiplegenomes.RAST.CDS.1190 or Weissella_confusa_MAG_01__testmultiplegenomes.RAST.CDS.828

6. Hydrolysis of L-alanyl-L-leucine
   L-alanyl-L-leucine + Water <-> L-alanine + L-leucine  (cytosol)
   Genes: Weissella_confusa_MAG_01__testmultiplegenomes.RAST.CDS.1190 or Weissella_confusa_MAG_01__testmultiplegenomes.RAST.CDS.828

7. Hydrolysis of L-alanyl-L-threonine
   L-alanyl-L-threonine + Water <-> L-alanine + L-threonine  (cytosol)
   Genes: Weissella_confusa_MAG_01__testmultiplegenomes.RAST.CDS.1190 or Weissella_confusa_MAG_01__testmultiplegenomes.RAST.CDS.828

8. Hydrolysis of L-methionyl-L-alanine
   Water + L-methionyl-L-alanine <-> L-alanine + L-methionine  (cytosol)
   Genes: Weissella_confusa_MAG_01__testmultiplegenomes.RAST.CDS.1190 or Weissella_confusa_MAG_01__testmultiplegenomes.RAST.CDS.828

9. Hydrolysis of Glycyl-L-methionine
   Glycyl-L-methionine + Water <-> Glycine + L-methionine  (cytosol)
   Genes: Weissella_confusa_MAG_01__testmultiplegenomes.RAST.CDS.1190 or Weissella_confusa_MAG_01__testmultiplegenomes.RAST.CDS.828

10. Hydrolysis of Glycyl-L-asparagine
   Glycyl-L-asparagine + Water <-> L-asparagine + Glycine  (cytosol)
   Genes: Weissella_confusa_MAG_01__testmultiplegenomes.RAST.CDS.1190 or Weissella_confusa_MAG_01__testmultiplegenomes.RAST.CDS.828

11. Hydrolysis of Glycyl-L-aspartate
   Glycyl-L-aspartate + Water <-> L-aspartate + Glycine  (cytosol)
   Genes: Weissella_confusa_MAG_01__testmultiplegenomes.RAST.CDS.1190 or Weissella_confusa_MAG_01__testmultiplegenomes.RAST.CDS.828

12. Hydrolysis of Glycyl-L-glutamine
   Glycyl-L-glutamine + Water <-> L-glutamine + Glycine  (cytosol)
   Genes: Weissella_confusa_MAG_01__testmultiplegenomes.RAST.CDS.1190 or Weissella_confusa_MAG_01__testmultiplegenomes.RAST.CDS.828

13. Hydrolysis of Glycyl-L-glutamate
   Glycyl-L-glutamate + Water <-> L-glutamate + Glycine  (cytosol)
   Genes: Weissella_confusa_MAG_01__testmultiplegenomes.RAST.CDS.1190 or Weissella_confusa_MAG_01__testmultiplegenomes.RAST.CDS.828

14. Hydrolysis of Glycylleucine, EC 3.4.11.2
   Glycylleucine + Water <-> Glycine + L-leucine  (cytosol)
   Genes: Weissella_confusa_MAG_01__testmultiplegenomes.RAST.CDS.1190 or Weissella_confusa_MAG_01__testmultiplegenomes.RAST.CDS.828

15. Hydrolysis of Glycylphenylalanine, EC 3.4.11.2, 3.4.13
   Glycylphenylalanine + Water <-> Glycine + L-phenylalanine  (cytosol)
   Genes: Weissella_confusa_MAG_01__testmultiplegenomes.RAST.CDS.1190 or Weissella_confusa_MAG_01__testmultiplegenomes.RAST.CDS.828

16. Hydrolysis of Prolylglycine, EC 3.4.13.18
   Glycylproline + Water <-> Glycine + L-proline  (cytosol)
   Genes: Weissella_confusa_MAG_01__testmultiplegenomes.RAST.CDS.1190 or Weissella_confusa_MAG_01__testmultiplegenomes.RAST.CDS.828

17. Hydrolysis of Glycyl-L-tyrosine
   Glycyl-L-tyrosine + Water <-> Glycine + L-tyrosine  (cytosol)
   Genes: Weissella_confusa_MAG_01__testmultiplegenomes.RAST.CDS.1190 or Weissella_confusa_MAG_01__testmultiplegenomes.RAST.CDS.828

18. Gly-Cys aminopeptidase
   Gly-Cys + Water -> L-cysteine + Glycine  (cytosol)
   Genes: Weissella_confusa_MAG_01__testmultiplegenomes.RAST.CDS.1190 or Weissella_confusa_MAG_01__testmultiplegenomes.RAST.CDS.828